One subsystem of Path2Models BMID000000140676, a genome-scale metabolic model of Pyrolobus fumarii (strain DSM 11204 / 1A): 27 reactions and 30 genes.
The model assigns no subsystems; reactions are grouped by the KEGG pathway of their KEGG reaction, so a group may be only a fragment of its pathway. Arrows are two-way because the pipeline did not curate directions.

1. ATP:L-aspartate 4-phosphotransferase, EC 2.7.2.4
   ATP + L-aspartate(1-) <=> 4-phosphonato-L-aspartic acid(2-) + ADP  (intracellular)
   Genes: PYRFU_RS06440 [Pyrfu_1317] or MetaCyc_GHUY_950_MONOMER or MetaCyc_GHUY_1357_MONOMER

2. L-Aspartate-4-semialdehyde:NADP+ oxidoreductase (phosphorylating), EC 1.2.1.11
   H(+) + 4-phosphonato-L-aspartic acid(2-) + NADPH <=> L-aspartate 4-semialdehyde + NADP(+) + phosphate  (intracellular)
   Genes: asd [Pyrfu_0875] or MetaCyc_GHUY_298_MONOMER or MetaCyc_GHUY_910_MONOMER

3. 5-Methylthio-5-deoxy-D-ribose-1-phosphate ketol-isomerase, EC 5.3.1.23
   S-methyl-5-thio-alpha-D-ribose 1-phosphate(2-) <=> S-methyl-5-thio-D-ribulose 1-phosphate(2-)  (intracellular)
   Genes: mtnA [Pyrfu_1298] or MetaCyc_GHUY_1338_MONOMER

4. S-methyl-5'-thioadenosine:phosphate S-methyl-5-thio-alpha-D-ribosyl-transferase, EC 2.4.2.28
   adenine + S-methyl-5-thio-alpha-D-ribose 1-phosphate(2-) <=> 5'-S-methyl-5'-thioadenosine + phosphate  (intracellular)
   Genes: PYRFU_RS04725 [Pyrfu_0948] or PYRFU_RS08370 [Pyrfu_1703] or MetaCyc_GHUY_1749_MONOMER

5. S-adenosylmethioninamine:putrescine 3-aminopropyltransferase, EC 2.5.1.16
   H(+) + spermidine(3+) + 5'-S-methyl-5'-thioadenosine <=> putrescine + S-adenosylmethioninaminium  (intracellular)
   Genes: speE [Pyrfu_1422] or MetaCyc_GHUY_51_MONOMER or MetaCyc_GHUY_1465_MONOMER

6. S-adenosyl-L-methionine carboxy-lyase [(5-deoxy-5-adenosyl)(3-aminopropyl)methylsulfonium-forming], EC 4.1.1.50
   H(+) + S-adenosyl-L-methionine <=> CO(2) + S-adenosylmethioninaminium  (intracellular)
   Genes: speD [Pyrfu_1006] or speD [Pyrfu_1370] or MetaCyc_GHUY_1043_MONOMER or MetaCyc_GHUY_1412_MONOMER

7. S-adenosylmethioninamine:spermidine 3-aminopropyltransferase, EC 2.5.1.16, 2.5.1.22
   H(+) + 5'-S-methyl-5'-thioadenosine + spermine(4+) <=> spermidine(3+) + S-adenosylmethioninaminium  (intracellular)
   Genes: speE [Pyrfu_1422]

8. L-cysteate:2-oxoglutarate aminotransferase, EC 2.6.1.1
   2-oxoglutarate + L-cysteate(1-) <=> 3-sulfonatopyruvate(2-) + L-glutamate  (intracellular)
   Genes: PYRFU_RS02975 [Pyrfu_0606]

9. 3-sulfino-L-alanine:2-oxoglutarate aminotransferase, EC 2.6.1.-, 2.6.1.1
   2-oxoglutarate + 3-sulfino-L-alanine <=> 3-sulfinyl-pyruvate + L-glutamate  (intracellular)
   Genes: PYRFU_RS02975 [Pyrfu_0606]

10. L-Cysteine:2-oxoglutarate aminotransferase, EC 2.6.1.1, 2.6.1.3
   2-oxoglutarate + L-cysteine zwitterion <=> 3-mercaptopyruvate + L-glutamate  (intracellular)
   Genes: PYRFU_RS02975 [Pyrfu_0606]

11. L-cysteine:2-oxoglutarate aminotransferase, EC 2.6.1.1
   2-oxoglutarate + L-cysteine zwitterion <=> 3-mercaptopyruvate + glutamate(1-)  (intracellular)
   Genes: PYRFU_RS02975 [Pyrfu_0606]

12. 5-Methyltetrahydropteroyltri-L-glutamate:L-homocysteine S-methyltransferase, EC 2.1.1.14
   homocysteine zwitterion + 5-methyltetrahydropteroyltri-L-glutamate(4-) <=> tetrahydropteroyltri-L-glutamate(4-) + L-methionine zwitterion  (intracellular)
   Genes: PYRFU_RS01495 [Pyrfu_0288] or PYRFU_RS09465 [Pyrfu_1926] or MetaCyc_GHUY_306_MONOMER

13. ATP:L-methionine S-adenosyltransferase, EC 2.5.1.6
   H2O + ATP + L-methionine zwitterion <=> diphosphate(3-) + S-adenosyl-L-methionine + phosphate  (intracellular)
   Genes: PYRFU_RS00800 [Pyrfu_0151] or MetaCyc_GHUY_162_MONOMER

14. S-Adenosyl-L-methionine:DNA (cytosine-5-)-methyltransferase, EC 2.1.1.37
   H(+) + a DNA 5-methylcytosine + S-adenosyl-L-homocysteine <=> DNA-Cytosines + S-adenosyl-L-methionine  (intracellular)
   Genes: PYRFU_RS05065 [Pyrfu_1018] or MetaCyc_GHUY_1055_MONOMER

15. S-Adenosyl-L-methionine:L-homocysteine S-methyltransferase, EC 2.1.1.-, 2.1.1.10
   H(+) + S-adenosyl-L-homocysteine + L-methionine zwitterion <=> homocysteine zwitterion + S-adenosyl-L-methionine  (intracellular)
   Genes: PYRFU_RS01495 [Pyrfu_0288] or PYRFU_RS09465 [Pyrfu_1926]

16. S-Adenosyl-L-homocysteine hydrolase, EC 3.3.1.1
   S-adenosyl-L-homocysteine + H2O <=> homocysteine zwitterion + adenosine  (intracellular)
   Genes: ahcY [Pyrfu_0368] or MetaCyc_GHUY_390_MONOMER

17. O4-succinyl-L-homoserine:hydrogen sulfide S-(3-amino-3-carboxypropyl)transferase, EC 2.5.1.-, 2.5.1.48, 4.2.99.9
   O-succinyl-L-homoserinate(1-) + hydrogen sulfide <=> homocysteine zwitterion + succinate(2-)  (intracellular)
   Genes: PYRFU_RS03465 [Pyrfu_0703]

18. O-acetyl-L-homoserine acetate-lyase (L-homocysteine forming), EC 2.5.1.49
   H(+) + thioredoxin + trioxidosulfanidosulfate(1-) + O-acetyl-L-homoserine zwitterion <=> homocysteine zwitterion + thioredoxin disulfide + acetate + HSO(3)(-)  (intracellular)
   Genes: PYRFU_RS03465 [Pyrfu_0703]

19. O3-acetyl-L-serine:hydrogen-sulfide 2-amino-2-carboxyethyltransferase, EC 2.5.1.47, 2.5.1.49, 2.5.1.65, 4.2.99.8
   acetate + L-cysteine zwitterion <=> O-acetyl-L-serine zwitterion + hydrogen sulfide  (intracellular)
   Genes: PYRFU_RS04015 [Pyrfu_0811] or PYRFU_RS05525 [Pyrfu_1108]

20. O-acetyl-L-homoserine:hydrogen sulfide S-(3-amino-3-carboxypropyl)transferase, EC 2.5.1.49, 4.2.99.10, 4.2.99.8
   O-acetyl-L-homoserine zwitterion + hydrogen sulfide <=> homocysteine zwitterion + acetate  (intracellular)
   Genes: PYRFU_RS03465 [Pyrfu_0703]

21. O-Acetyl-L-homoserine succinate-lyase (adding cysteine), EC 2.5.1.48, 2.5.1.49, 4.2.99.9
   H(+) + acetate + L-cystathionine dizwitterion <=> L-cysteine zwitterion + O-acetyl-L-homoserine zwitterion  (intracellular)
   Genes: PYRFU_RS03465 [Pyrfu_0703]

22. O-Succinyl-L-homoserine succinate-lyase (adding cysteine), EC 2.5.1.48, 4.2.99.9
   H(+) + succinate(2-) + L-cystathionine dizwitterion <=> L-cysteine zwitterion + O-succinyl-L-homoserinate(1-)  (intracellular)
   Genes: PYRFU_RS03465 [Pyrfu_0703]

23. O-Succinyl-L-homoserine succinate-lyase (deaminating; 2-oxobutanoate-forming), EC 2.5.1.48, 4.2.99.9
   H(+) + H2O + O-succinyl-L-homoserinate(1-) <=> 2 H(+) + NH4(+) + 2-oxobutanoate + succinate(2-)  (intracellular)
   Genes: PYRFU_RS03465 [Pyrfu_0703]

24. 5-Methyltetrahydrofolate:L-homocysteine S-methyltransferase, EC 2.1.1.13, 2.1.1.14
   L-methionine zwitterion + (6S)-5,6,7,8-tetrahydrofolate <=> homocysteine zwitterion + 5-methyltetrahydrofolate(2-)  (intracellular)
   Genes: PYRFU_RS01495 [Pyrfu_0288] or PYRFU_RS09465 [Pyrfu_1926]

25. Trimethylaminoacetate:L-homosysteine S-methyltransferase, EC 2.1.1.5
   homocysteine zwitterion + betaine <=> N,N-dimethylglycine zwitterion + L-methionine zwitterion  (intracellular)
   Genes: PYRFU_RS01495 [Pyrfu_0288] or PYRFU_RS09465 [Pyrfu_1926]

26. S-(5-deoxy-D-ribos-5-yl)-L-homocysteine homocysteine-lyase [(4S)-4,5-dihydroxypentan-2,3-dione-forming], EC 4.4.1.21
   homocysteine zwitterion + (S)-4,5-dihydroxypentane-2,3-dione <=> S-(5-deoxy-D-ribos-5-yl)-L-homocysteine zwitterion  (intracellular)

27. S-Adenosyl-L-homocysteine homocysteinylribohydrolase, EC 3.2.2.9
   adenine + S-(5-deoxy-D-ribos-5-yl)-L-homocysteine zwitterion <=> S-adenosyl-L-homocysteine + H2O  (intracellular)

Subsystem: Cysteine and methionine metabolism